One subsystem of AGORA2 Cutibacterium acnes HL050PA2, a genome-scale metabolic model of Cutibacterium acnes HL050PA2, version 2.01: 8 reactions and 5 genes.

- beta-D-Galactosyl-1,4-beta-D-glucosylceramide + H2O <-> D-Galactose + D-glucosyl-N-acylsphingosine in the cytosol. beta-D-Galactosyl-1,4-beta-D-glucosylceramide galactohydrolase, encoded by HMPREF9599_RS06810 or WP_002531811.1.
- beta-D-Galactosyl-1,4-beta-D-glucosylceramide + H2O <-> beta D-Galactose + D-glucosyl-N-acylsphingosine in the cytosol. beta-D-Galactosyl-1,4-beta-D-glucosylceramide galactohydrolase, encoded by HMPREF9599_RS06810 or WP_002531811.1.
- ceramide 1-phosphate(2-) + H2O -> N-acylsphingosine + phosphate in the cytosol. Phosphatidate Phosphatase (EC 3.1.3.4), encoded by WP_023269140.1.
- H2O + sphingosine 1-phosphate(1-) -> phosphate + sphingosine(1+) in the cytosol. Phosphatidate Phosphatase (EC 3.1.3.4), encoded by WP_023269140.1.
- H2O + sphingomyelin betaine -> choline phosphate(1-) + N-acylsphingosine + H+ in the cytosol. Sphingomyelin Phosphodiesterase (EC 3.1.4.12), encoded by HMPREF9599_RS04900.
- Phosphodimethylethanolamine + S-Adenosyl-L-methionine <-> S-Adenosyl-L-homocysteine + choline phosphate(1-) in the cytosol. S-Adenosyl-L-Methionine:Phosphodimethylethanolamine N-Methyltransferase (EC 2.1.1.103), encoded by WP_002513170.1.
- N-methylethanolaminium phosphate(1-) + S-Adenosyl-L-methionine <-> Phosphodimethylethanolamine + S-Adenosyl-L-homocysteine + 2 H+ in the cytosol. S-Adenosyl-L-Methionine:Methylethanolamine Phosphate N-Methyltransferase (EC 2.1.1.103), encoded by WP_002513170.1.
- H2O + (2S,3R)-2-azaniumyl-3-hydroxyoctadecyl phosphate -> phosphate + sphinganine(1+) in the cytosol. 3-Sn-Phosphatidate Phosphohydrolase Sphingolipid Metabolism (EC 3.1.3.4), encoded by WP_023269140.1.

Genes: HMPREF9599_RS06810, WP_002531811.1, WP_023269140.1, HMPREF9599_RS04900, WP_002513170.1

Subsystem: Sphingolipid metabolism